Prevotella corporis MJR7716 (ModelSEED/AGORA2_models), a genome-scale metabolic model of Prevotella corporis: subsystems with one or two reactions
The model file names no subsystems; reactions are grouped by the subsystem or pathway that their identifiers have in BiGG, VMH, KEGG or MetaCyc, so a group may be only a fragment of its pathway.

Ubiquinone and other terpenoid-quinone biosynthesis
1. 2 succinyl 6 hydroxy 2 4 cyclohexadiene 1 carboxylate synthase, EC 4.2.99.20, 2.2.1.9
   2-Oxoglutarate + H+ + Isochorismate <=> 2-Succinyl-6-hydroxy-2,4-cyclohexadiene-1-carboxylate + CO2 + Pyruvate  (cytoplasm)
2. 2-succinyl-5-enolpyruvyl-6-hydroxy-3-cyclohexene-1-carboxylic-acid synthase, EC 2.2.1.9
   2-Oxoglutarate + H+ + Isochorismate => 2-Succinyl-5-enolpyruvyl-6-hydroxy-3-cyclohexene-1-carboxylate + CO2  (cytoplasm)
   Genes: Prevotella_corporis_MJR7716__.RAST.CDS.1511

Aminobenzoate degradation
1. 4-Nitrophenyl phosphate phosphohydrolase, EC 3.1.3.1, 3.1.3.2, 3.1.3.41
   4-nitrophenyl phosphate(2-) + H2O => H+ + phosphate + 4-Hydroxynitrobenzene, p-Nitrophenol  (cytoplasm)
   Genes: Prevotella_corporis_MJR7716__.RAST.CDS.2190
2. Acylamide aminohydrolase, EC 3.5.1.4
   Benzamide + H2O => benzoate + Ammonium  (cytoplasm)
   Genes: Prevotella_corporis_MJR7716__.RAST.CDS.529

Purine catabolism
1. 5aizc decarboxylase, EC 4.1.1.21
   5-amino-1-(5-phospho-D-ribosyl)imidazole-4-carboxylate + H+ => 5-amino-1-(5-phospho-D-ribosyl)imidazole + CO2  (cytoplasm)
   Genes: (Prevotella_corporis_MJR7716__.RAST.CDS.2657 and unknown gene) or Prevotella_corporis_MJR7716__.RAST.CDS.2657
2. Xanthine phosphoribosyltransferase, reversible, EC 2.4.2.22, 2.4.2.8
   Diphosphate + Xanthosine 5-phosphate <=> 5-Phospho-alpha-D-ribose 1-diphosphate + Xanthine  (cytoplasm)
   Genes: Prevotella_corporis_MJR7716__.RAST.CDS.2059 or Prevotella_corporis_MJR7716__.RAST.CDS.117

Propanoate metabolism
1. Acetoacetyl Coenzyme A:Acetate Coa-Transferase, EC 6.2.1.16
   Acetoacetate + ATP + CoA => Acetoacetyl-CoA + AMP + Diphosphate  (cytoplasm)
   Genes: unknown gene and (Prevotella_corporis_MJR7716__.RAST.CDS.1598 or Prevotella_corporis_MJR7716__.RAST.CDS.1750)

Pentose and glucuronate interconversions
1. L-arabinitol:NADP oxidoreductase, EC 1.1.1.21
   L-arabinitol + NADP+ <=> L-arabinose + H+ + NADPH  (cytoplasm)
   Genes: Prevotella_corporis_MJR7716__.RAST.CDS.875

Thiamine metabolism
1. 4-amino-5-hydroxymethyl-2-methylpyrimidine synthetase
   5-amino-1-(5-phospho-D-ribosyl)imidazole + H2O => 4-Amino-5-hydroxymethyl-2-methylpyrimidine + glycolaldehyde + 0.5 O2 + phosphate  (cytoplasm)
   Genes: Prevotella_corporis_MJR7716__.RAST.CDS.793
2. Thiamin Pyrophosphokinase (Ec 2.7.6.2)
   ATP + Thiamin => AMP + H+ + Thiamine diphosphate  (cytoplasm)
   Genes: Prevotella_corporis_MJR7716__.RAST.CDS.77

Other Amino Acid Metabolism
1. amidase, EC 3.5.1.4
   Acetamide + H2O => Acetate + Ammonium  (cytoplasm)
   Genes: Prevotella_corporis_MJR7716__.RAST.CDS.529

Phenylalanine, tyrosine and tryptophan biosynthesis
1. anthranilate synthase 2, EC 4.1.3.27
   chorismate + Ammonium => anthranilate + H2O + H+ + Pyruvate  (cytoplasm)
   Genes: unknown gene and Prevotella_corporis_MJR7716__.RAST.CDS.1122
2. phosphoribosylanthranilate isomerase, EC 5.3.1.24
   N-(5-Phospho-D-ribosyl)anthranilate <=> 1-(2-Carboxyphenylamino)-1-deoxy-D-ribulose 5-phosphate  (cytoplasm)
   Genes: Prevotella_corporis_MJR7716__.RAST.CDS.1121

Respiration
1. ATP synthase (four protons for one ATP), periplasmatic
   ADP [cytoplasm] + 4 H+ [periplasm] + phosphate [cytoplasm] => ATP [cytoplasm] + H2O [cytoplasm] + 3 H+ [cytoplasm]
2. NADH dehydrogenase (ubiquinone-8 & 3.5 protons), periplasmatic
   4.5 H+ [cytoplasm] + NADH [cytoplasm] + Ubiquinone-8 [cytoplasm] => 3.5 H+ [periplasm] + NAD+ [cytoplasm] + Ubiquinol-8 [cytoplasm]

Butanoate metabolism
1. Butyrate kinase, reversible, EC 2.7.2.7
   ATP + Butyrate <=> ADP + Butanoyl phosphate  (cytoplasm)
   Genes: Prevotella_corporis_MJR7716__.RAST.CDS.2151
2. Phosphate butyryltransferase (EC 2.3.1.19)
   Butanoyl-CoA + phosphate <=> Butanoyl phosphate + CoA  (cytoplasm)
   Genes: Prevotella_corporis_MJR7716__.RAST.CDS.2152

Porphyrin and chlorophyll metabolism
1. cob(I)yrinic acid a,c-diamide adenosyltransferase, EC 2.5.1.17
   ATP + Cob(I)yrinate a,c diamide + H+ => Adenosyl cobyrinate diamide + triphosphate(5-)  (cytoplasm)
   Genes: Prevotella_corporis_MJR7716__.RAST.CDS.1577

Purine metabolism
1. Deoxyadenosine Kinase, EC 2.7.1.145, 2.7.1.74, 2.7.1.76
   ATP + 2-deoxyadenosine => ADP + dAMP(2-) + H+  (cytoplasm)
   Genes: (Prevotella_corporis_MJR7716__.RAST.CDS.2191 or Prevotella_corporis_MJR7716__.RAST.CDS.2192) and (Prevotella_corporis_MJR7716__.RAST.CDS.2191 or Prevotella_corporis_MJR7716__.RAST.CDS.2192)

Pyrimidine metabolism
1. DCMP Deaminase, EC 3.5.4.12
   dCMP + H2O + H+ <=> dUMP + Ammonium  (cytoplasm)
   Genes: Prevotella_corporis_MJR7716__.RAST.CDS.469
2. uridine kinase (ITP:Uridine), EC 2.7.1.48
   ITP(3-) + Uridine => H+ + IDP(3-) + UMP  (cytoplasm)
   Genes: Prevotella_corporis_MJR7716__.RAST.CDS.404 or Prevotella_corporis_MJR7716__.RAST.CDS.2630

Vitamins and Cofactor Biosynthesis
1. 1,4-dihydroxy-2-naphthoyl-CoA synthase
   H+ + O-Succinylbenzoyl-CoA => 1,4-Dihydroxy-2-naphthoyl-CoA + H2O  (cytoplasm)
   Genes: Prevotella_corporis_MJR7716__.RAST.CDS.1510

Folate biosynthesis
1. dihydroneopterin aldolase, EC 4.1.2.25
   Dihydroneopterin => 2-Amino-4-hydroxy-6-hydroxymethyl-7,8-dihydropteridine + glycolaldehyde  (cytoplasm)
   Genes: Prevotella_corporis_MJR7716__.RAST.CDS.82
2. dihydropteroate synthase, EC 2.5.1.15
   2-Amino-4-hydroxy-6-hydroxymethyl-7,8-dihydropteridine + 4-Aminobenzoate => Dihydropteroate + H2O  (cytoplasm)
   Genes: Prevotella_corporis_MJR7716__.RAST.CDS.1739

Riboflavin metabolism
1. GTP cyclohydrolase II, EC 3.5.4.25
   GTP + 3 H2O => 2,5-Diamino-6-hydroxy-4-(5-phosphoribosylamino)-pyrimidine + Formate + 2 H+ + Diphosphate  (cytoplasm)
   Genes: Prevotella_corporis_MJR7716__.RAST.CDS.2036
2. diaminohydroxyphosphoribosylaminopyrimidine deaminase, EC 3.5.4.26
   2,5-Diamino-6-hydroxy-4-(5-phosphoribosylamino)-pyrimidine + H2O + H+ => 5-Amino-6-(5-phosphoribosylamino)uracil + Ammonium  (cytoplasm)
   Genes: Prevotella_corporis_MJR7716__.RAST.CDS.759 and Prevotella_corporis_MJR7716__.RAST.CDS.759

Fatty acid activation
1. Fatty-Acid- Coenzyme A Ligase (Hexadecenoate)
   ATP + CoA + Hexadecenoate (n-C16:1) <=> AMP + Hexadecenoyl-CoA (n-C16:1CoA) + Diphosphate  (cytoplasm)
   Genes: Prevotella_corporis_MJR7716__.RAST.CDS.1598 or Prevotella_corporis_MJR7716__.RAST.CDS.1750

Fructose and mannose metabolism
1. D-Fructose 1-Phosphate D-Glyceraldehyde-3-Phosphate-Lyase, EC 4.1.2.13
   D-Fructose 1-phosphate <=> Dihydroxyacetone phosphate + D-Glyceraldehyde  (cytoplasm)
   Genes: Prevotella_corporis_MJR7716__.RAST.CDS.2061
2. GDP-L-Fucose Synthase, EC 1.1.1.271
   GDP-4-dehydro-6-deoxy-alpha-D-mannose(2-) + H+ + NADPH => GDP-L-fucose(2-) + NADP+  (cytoplasm)
   Genes: Prevotella_corporis_MJR7716__.RAST.CDS.903

Cholesterol metabolism
1. Farnesyltranstransferase, EC 2.5.1.29
   Farnesyl diphosphate + Isopentenyl diphosphate => 2-trans,6-trans,10-trans-geranylgeranyl diphosphate(3-) + Diphosphate  (cytoplasm)
   Genes: Prevotella_corporis_MJR7716__.RAST.CDS.54

N-Glycan biosynthesis
1. Farnesyltranstransferase (Trans, Trans, Cis-Geranylgeranyl Diphosphate-Generating), EC 2.5.1.-
   Farnesyl diphosphate + Isopentenyl diphosphate => Diphosphate + trans,trans,cis-Geranylgeranyl diphosphate  (cytoplasm)
   Genes: Prevotella_corporis_MJR7716__.RAST.CDS.2711 or Prevotella_corporis_MJR7716__.RAST.CDS.2642

Galactose metabolism
1. UTP-Glucose-1-Phosphate Uridylyltransferase, EC 2.7.7.9
   D-Glucose 1-phosphate + H+ + UTP <=> Diphosphate + UDPglucose  (cytoplasm)

Purine synthesis
1. phosphoribosylglycinamide synthetase, EC 6.3.4.13
   ATP + Glycine + 5-Phospho-beta-D-ribosylamine => ADP + N1-(5-Phospho-D-ribosyl)glycinamide + H+ + phosphate  (cytoplasm)
   Genes: Prevotella_corporis_MJR7716__.RAST.CDS.2164
2. phosphoribosylglycinamide formyltransferase, irreversible, EC 2.1.2.2
   10-Formyltetrahydrofolate + N1-(5-Phospho-D-ribosyl)glycinamide => N2-Formyl-N1-(5-phospho-D-ribosyl)glycinamide + H+ + 5,6,7,8-Tetrahydrofolate  (cytoplasm)
   Genes: Prevotella_corporis_MJR7716__.RAST.CDS.1491

Glycine, serine and threonine metabolism
1. glycine-cleavage complex, EC 1.4.4.2
   Glycine + H+ + Lipoylprotein => S-Aminomethyldihydrolipoylprotein + CO2  (cytoplasm)
   Genes: Prevotella_corporis_MJR7716__.RAST.CDS.123 or Prevotella_corporis_MJR7716__.RAST.CDS.122

One carbon pool by folate
1. glycine cleavage complex, EC 2.1.2.10
   S-Aminomethyldihydrolipoylprotein + 5,6,7,8-Tetrahydrofolate => Dihydrolipolprotein + 5,10-Methylenetetrahydrofolate + Ammonium  (cytoplasm)
   Genes: Prevotella_corporis_MJR7716__.RAST.CDS.121 and Prevotella_corporis_MJR7716__.RAST.CDS.120

Methylglyoxal Metabolism
1. Hydroxyacylglutathione Hydrolase, EC 3.1.2.6
   H2O + (R)-S-lactoylglutathionate(1-) => Reduced glutathione + H+ + D-lactate  (cytoplasm)
   Genes: Prevotella_corporis_MJR7716__.RAST.CDS.313

Alternate Carbon and Nitrogen source, Dipeptide Metabolism
1. Hydrolysis of Glycylphenylalanine, EC 3.4.11.2
   Glycylphenylalanine + H2O <=> Glycine + L-phenylalanine  (cytoplasm)
   Genes: Prevotella_corporis_MJR7716__.RAST.CDS.1785 or Prevotella_corporis_MJR7716__.RAST.CDS.27 or Prevotella_corporis_MJR7716__.RAST.CDS.176 or Prevotella_corporis_MJR7716__.RAST.CDS.715

Glutathione metabolism
1. glutathione disulfide reductase, EC 1.8.1.7
   2 Reduced glutathione + NADP+ <=> Oxidized glutathione + H+ + NADPH  (cytoplasm)

Nitrogen metabolism
1. Carboxylic Acid Dissociation, EC 4.2.1.1
   CO2 + H2O <=> H+ + Bicarbonate  (cytoplasm)
   Genes: Prevotella_corporis_MJR7716__.RAST.CDS.2298

Teichoic acid biosynthesis
1. trans-hexaprenyltranstransferase, EC 2.5.1.30
   all-trans-Hexaprenyl diphosphate + Isopentenyl diphosphate => all-trans-Heptaprenyl diphosphate + Diphosphate  (cytoplasm)

Citrate cycle (TCA cycle)
1. isocitrate dehydrogenase NAD, EC 1.1.1.41
   Isocitrate + NAD+ <=> 2-Oxoglutarate + CO2 + NADH  (cytoplasm)

Lysine metabolism
1. L-2-Amino-6-oxopimelate conversion to 2,3,4,5-Tetrahydrodipicolinate (spontaneous)
   L-2-Amino-6-oxopimelate => H2O + H+ + 2,3,4,5-Tetrahydrodipicolinate  (cytoplasm)

Transport, ABC system
1. mannose transport via ABC transporter, periplasmatic
   ATP [cytoplasm] + H2O [cytoplasm] + D-Mannose [periplasm] => ADP [cytoplasm] + H+ [cytoplasm] + D-Mannose [cytoplasm] + phosphate [cytoplasm]

Inositol phosphate metabolism
1. Myo-inositol-1-phosphate isomerase, EC 5.5.1.4
   1D-myo-inositol 1-phosphate(2-) <=> D-Glucose 6-phosphate  (cytoplasm)
   Genes: Prevotella_corporis_MJR7716__.RAST.CDS.1813

Nucleotides and nucleic acids
1. NAD kinase (dTTP), EC 2.7.1.23
   dTTP + NAD+ => dTDP + H+ + NADP+  (cytoplasm)
   Genes: Prevotella_corporis_MJR7716__.RAST.CDS.1222

Nicotinate and nicotinamide metabolism
1. NAPRTase, EC 2.4.2.11
   H+ + Nicotinate + 5-Phospho-alpha-D-ribose 1-diphosphate => Nicotinate D-ribonucleotide + Diphosphate  (cytoplasm)
   Genes: Prevotella_corporis_MJR7716__.RAST.CDS.2654

Vitamin B2 metabolism
1. 5-Nucleotidase (dTMP), EC 3.1.3.35, 3.1.3.5, 3.1.3.89
   H2O + NMN => phosphate + N-Ribosylnicotinamide  (cytoplasm)
   Genes: Prevotella_corporis_MJR7716__.RAST.CDS.2048 or Prevotella_corporis_MJR7716__.RAST.CDS.2049 or Prevotella_corporis_MJR7716__.RAST.CDS.1566

Nitrate Reduction Pathway
1. Cytochrome c nitrite reductase, EC 1.7.2.2
   6 Ferricytochrome c + 2 H2O + Ammonium <=> 6 Ferrocytochrome C + 8 H+ + Nitrite  (cytoplasm)
   Genes: Prevotella_corporis_MJR7716__.RAST.CDS.1157

Valine, leucine and isoleucine degradation
1. 2-oxoisovalerate dehydrogenase (acylating; 4-methyl-2-oxopentaoate), EC 1.2.1.25
   4-methyl-2-oxopentanoate + CoA + NAD+ <=> CO2 + Isovaleryl-CoA + NADH  (cytoplasm)
2. 2-oxoisovalerate dehydrogenase (acylating; 3-methyl-2-oxopentanoate), EC 1.2.1.25
   3-methyl-2-oxopentanoate + CoA + NAD+ => 2-methylbutanoyl-CoA(4-) + CO2 + NADH  (cytoplasm)

Pyrimidine synthesis
1. Orotidine-5-phosphate pyrophosphate phosphoribosyltransferase, EC 2.4.2.10
   Orotate + 5-Phospho-alpha-D-ribose 1-diphosphate => Orotidine 5-phosphate + Diphosphate  (cytoplasm)
   Genes: Prevotella_corporis_MJR7716__.RAST.CDS.763

Peptidoglycan Metabolism
1. phospho-N-acetylmuramoyl-pentapeptide-transferase (gamma-glutamate), EC 2.7.8.13
   UDP-N-acetylmuramoyl-L-alanyl-gamma-D-glutamyl-L-lysyl-D-alanyl-D-alanine + Undecaprenyl phosphate => Undecaprenyl-diphospho-N-acetylmuramoyl-L-alanyl-gamma-D-glutamyl-L-lysyl-D-alanyl-D-alanine + UMP  (cytoplasm)
   Genes: Prevotella_corporis_MJR7716__.RAST.CDS.1288
2. UDP-N-acetylglucosamine-N-acetylmuramyl-(pentapeptide)pyrophosphoryl-undecaprenol N-acetylglucosamine transferase, EC 2.4.1.227
   Undecaprenyl-diphospho-N-acetylmuramoyl-L-alanyl-gamma-D-glutamyl-L-lysyl-D-alanyl-D-alanine + UDP-N-acetyl-alpha-D-glucosamine(2-) => H+ + Undecaprenyl-diphospho-N-acetylmuramoyl-(N-acetylglucosamine)-L-alanyl-gamma-D-glutamyl-L-lysyl-D-alanyl-D-alanine + UDP  (cytoplasm)
   Genes: Prevotella_corporis_MJR7716__.RAST.CDS.1291

Vitamin B6 metabolism
1. NAD-dependent threonine 4-phosphate dehydrogenase, EC 1.1.1.262
   NAD+ + O-Phospho-4-hydroxy-L-threonine <=> 2-Amino-3-oxo-4-phosphonooxybutyrate + H+ + NADH  (cytoplasm)
   Genes: Prevotella_corporis_MJR7716__.RAST.CDS.1459

Amino Acid Metabolism
1. Pyridoxine biosynthesis glutamine amidotransferase, EC 2.4.2.-
   Glyceraldehyde 3-phosphate + L-glutamine + D-ribulose 5-phosphate(2-) => L-glutamate + 3 H2O + H+ + phosphate + Pyridoxal 5-phosphate  (cytoplasm)
   Genes: Prevotella_corporis_MJR7716__.RAST.CDS.2131 or Prevotella_corporis_MJR7716__.RAST.CDS.2130

CoA Biosynthesis
1. Phosphopantothenate-Cysteine Ligase, EC 6.3.2.-, 6.3.2.5
   D-4-Phosphopantothenate + ATP + L-cysteine => N-((R)-4-Phosphopantothenoyl)-L-cysteine + AMP + H+ + Diphosphate  (cytoplasm)
   Genes: Prevotella_corporis_MJR7716__.RAST.CDS.976

COA SYNTHESIS
1. Phosphopantetheine Adenylyltransferase (Ec 2.7.7.3)
   ATP + H+ + Pantetheine 4-phosphate => Dephospho-CoA + Diphosphate  (cytoplasm)
   Genes: Prevotella_corporis_MJR7716__.RAST.CDS.688
2. (R)-4-Phosphopantothenate:L-Cysteine Ligase Ec:6.3.2.5
   D-4-Phosphopantothenate + CTP + L-cysteine => N-((R)-4-Phosphopantothenoyl)-L-cysteine + CMP + H+ + Diphosphate  (cytoplasm)
   Genes: Prevotella_corporis_MJR7716__.RAST.CDS.976

Cofactor and Prosthetic Group Metabolism
1. hydrogen peroxide reductase (thioredoxin), EC 1.11.1.7
   Hydrogen peroxide + Reduced thioredoxin => 2 H2O + Oxidized thioredoxin  (cytoplasm)
   Genes: Prevotella_corporis_MJR7716__.RAST.CDS.639 or Prevotella_corporis_MJR7716__.RAST.CDS.436 or Prevotella_corporis_MJR7716__.RAST.CDS.1994

Sulfur metabolism
1. Thioredoxin reductase (EC 1.8.1.9)
   H+ + NADPH + Oxidized thioredoxin <=> NADP+ + Reduced thioredoxin  (cytoplasm)
   Genes: Prevotella_corporis_MJR7716__.RAST.CDS.2193

Aminosugar metabolism
1. UDP-N-acetyl-D-glucosamine 2-epimerase (Hydrolysis), EC 3.2.1.183, 5.1.3.14, 5.1.3.7
   H2O + UDP-N-acetyl-alpha-D-glucosamine(2-) <=> N-acetyl-D-mannosamine + H+ + UDP  (cytoplasm)
   Genes: Prevotella_corporis_MJR7716__.RAST.CDS.517
2. UDP-N-acetylglucosamine 1-carboxyvinyltransferase (EC 2.5.1.7)
   Phosphoenolpyruvate + UDP-N-acetyl-alpha-D-glucosamine(2-) <=> phosphate + UDP-N-acetyl-3-O-(1-carboxyvinyl)-D-glucosamine  (cytoplasm)
   Genes: Prevotella_corporis_MJR7716__.RAST.CDS.1258

Aminosugars metabolism
1. UDP-N-Acetylglucosamine 4-Epimerase, EC 5.1.3.7
   UDP-N-acetyl-alpha-D-glucosamine(2-) <=> UDP-N-acetyl-D-galactosamine(2-)  (cytoplasm)
   Genes: Prevotella_corporis_MJR7716__.RAST.CDS.1569 or Prevotella_corporis_MJR7716__.RAST.CDS.880